One subsystem of SRR9220065.asm1 (Gibbons-Lab/2021_microbiome_course_data), a genome-scale metabolic model of an organism or community that the file does not name: 3 reactions and 5 genes.
The model file names no subsystems; reactions are grouped by the subsystem or pathway that their identifiers have in BiGG, VMH, KEGG or MetaCyc, so a group may be only a fragment of its pathway.

1. FORMATE-DEHYDROGENASE-NADP+-RXN
   Formate + NADP+ -> CO2 + NADPH  (cytosol)
   Genes: k141_230_21 or k141_598_121

2. NADH dehydrogenase (ubiquinone-8 & 3.5 protons), EC 1.6.5.3
   4.5 H+ [cytosol] + NADH [cytosol] + Ubiquinone-8 [cytosol] -> 3.5 H+ [extracellular space] + NAD+ [cytosol] + Ubiquinol-8 [cytosol]
   Genes: k141_733_591

3. Succinyl-coA reductase (NADPH), EC 1.2.1.76
   H+ + NADPH + Succinyl-CoA <-> CoA + NADP+ + Succinic semialdehyde  (cytosol)
   Genes: k141_160_22 or k141_643_161

Subsystem: Oxidoreduction of electron transfer metabolites